AGORA2 Escherichia coli DEC8B: Cholesterol metabolism
Organism: Escherichia coli DEC8B
4 reactions and 4 genes.

1. Dimethylallyltranstransferase, EC 2.5.1.1
   Dimethylallyl diphosphate + Isopentenyl diphosphate => Geranyl diphosphate + Diphosphate  (cytosol)
   Genes: unknown genes and (WP_000347235.1 or ECDEC8B_RS22790) and ECDEC8B_RS14105

2. Geranyltranstransferase, EC 2.5.1.10
   Geranyl diphosphate + Isopentenyl diphosphate => Farnesyl diphosphate + Diphosphate  (cytosol)
   Genes: (ECDEC8B_RS14105 and (WP_000347235.1 or ECDEC8B_RS22790) and unknown genes or (ECDEC8B_RS22790 or WP_000347235.1)

3. Farnesyltranstransferase, EC 2.5.1.29
   Farnesyl diphosphate + Isopentenyl diphosphate => 2-trans,6-trans,10-trans-geranylgeranyl diphosphate(3-) + Diphosphate  (cytosol)
   Genes: ECDEC8B_RS14105

4. Farnesyltranstransferase (Trans, Trans, Cis-Geranylgeranyl Diphosphate-Generating), EC 2.5.1.-
   Farnesyl diphosphate + Isopentenyl diphosphate => Diphosphate + trans,trans,cis-Geranylgeranyl diphosphate  (cytosol)
   Genes: ECDEC8B_RS23910